ccme_p (ZOROLOLO/Chroococcidiopsis_GEM): lipid IVA biosynthesis (P. putida)
Organism: an organism or community that the file does not name
4 reactions and 4 genes.

- UDP-N-acetylglucosamine + HMA → UDP-3-O-(beta-hydroxymyristoyl)-N-acetylglucosamine + ACP in the cytosol. (R)-3-Hydroxytetradecanoly-[acyl-carrier-protein]:UDP-N-acetyl-glucosamine 3-O-(3-hydroxytetradecanoyl)transferase (EC 2.3.1.129), encoded by NZ_CP083761_1_484.
- H2O + UDP-3-O-(beta-hydroxymyristoyl)-N-acetylglucosamine ⇌ Acetate + UDP-3-O-(beta-hydroxymyristoyl)-D-glucosamine in the cytosol. UDP-3-O-[(3R)-3-hydroxymyristoyl]-N-acetylglucosamine amidohydrolase (EC 3.5.1.108), encoded by NZ_CP083761_1_486.
- UDP-3-O-(beta-hydroxymyristoyl)-D-glucosamine + HMA → H+ + UDP-2,3-bis(3-hydroxytetradecanoyl)glucosamine + ACP in the cytosol. (3R)-3-hydroxymyristoyl-[acyl-carrier protein]:UDP-3-O-[(3R)-3-hydroxymyristoyl]-alpha-D-glucosamine N-acetyltransferase (EC 2.3.1.191), encoded by NZ_CP083761_1_4208.
- UDP-2,3-bis(3-hydroxytetradecanoyl)glucosamine + Lipid X ⇌ UDP + Lipid A disaccharide in the cytosol. UDP-2,3-bis(3-hydroxytetradecanoyl)glucosamine:2,3-bis-(3-hydroxytetradecanoyl)-alpha-D-glucosaminyl-1-phosphate 2,3-bis(3-hydroxytetradecanoyl)-glucosaminyltransferase (EC 2.4.1.182), encoded by NZ_CP083761_1_483.

Genes: NZ_CP083761_1_486, NZ_CP083761_1_483, NZ_CP083761_1_4208, NZ_CP083761_1_484